# Ribosome - Streptococcus gallolyticus subsp. gallolyticus ATCC 43143
KEGG pathway sgt03010
Organism: Streptococcus gallolyticus subsp. gallolyticus ATCC 43143 (Prokaryotes > Bacteria > Bacilli > Streptococcus)
Derived from the reference map by orthology, which does not show that the pathway is active here.
Class: Genetic Information Processing > Translation

Genes
* SGGB_r0001: 16S ribosomal RNA [K01977]
* SGGB_r0004: 16S ribosomal RNA [K01977]
* SGGB_r0007: 16S ribosomal RNA [K01977]
* SGGB_r0010: 16S ribosomal RNA [K01977]
* SGGB_r0013: 16S ribosomal RNA [K01977]
* SGGB_r0002: 23S ribosomal RNA [K01980]
* SGGB_r0005: 23S ribosomal RNA [K01980]
* SGGB_r0008: 23S ribosomal RNA [K01980]
* SGGB_r0011: 23S ribosomal RNA [K01980]
* SGGB_r0014: 23S ribosomal RNA [K01980]
* SGGB_r0003: 5S ribosomal RNA [K01985]
* SGGB_r0006: 5S ribosomal RNA [K01985]
* SGGB_r0009: 5S ribosomal RNA [K01985]
* SGGB_r0012: 5S ribosomal RNA [K01985]
* SGGB_r0015: 5S ribosomal RNA [K01985]
* rpsA (SGGB_0969): 30S ribosomal protein S1 [K02945]
* rpsB (SGGB_2151): 30S ribosomal protein S2 [K02967]
* rpsC (SGGB_0056): 30S ribosomal protein S3 [K02982]
* rpsD (SGGB_2265): 30S ribosomal protein S4 [K02986]
* rpsE (SGGB_0067): 30S ribosomal protein S5 [K02988]
* rpsF (SGGB_1896): 30S ribosomal protein S6 [K02990]
* rpsG (SGGB_1982): 30S ribosomal protein S7 [K02992]
* rpsH (SGGB_0064): 30S ribosomal protein S8 [K02994]
* rpsI (SGGB_0276): 30S ribosomal protein S9 [K02996]
* rpsJ (SGGB_0049): 30S ribosomal protein S10 [K02946]
* rpsK (SGGB_0075): 30S ribosomal protein S11 [K02948]
* rpsL (SGGB_1983): 30S ribosomal protein S12 [K02950]
* rpsM (SGGB_0074): 30S ribosomal protein S13 [K02952]
* rpsN (SGGB_0063): 30S ribosomal protein S14 [K02954]
* rpsN2 (SGGB_1955): 30S ribosomal protein S14 [K02954]
* rpsO (SGGB_0261): 30S ribosomal protein S15 [K02956]
* rpsP (SGGB_1319): 30S ribosomal protein S16 [K02959]
* rpsQ (SGGB_0059): 30S ribosomal protein S17 [K02961]
* rpsR (SGGB_1894): 30S ribosomal protein S18 [K02963]
* rpsS (SGGB_0054): 30S ribosomal protein S19 [K02965]
* rpsT (SGGB_1131): 30S ribosomal protein S20 [K02968]
* rpsU (SGGB_1381): 30S ribosomal protein S21 [K02970]
* rplA (SGGB_1656): 50S ribosomal protein L1 [K02863]
* rplB (SGGB_0053): 50S ribosomal protein L2 [K02886]
* rplC (SGGB_0050): 50S ribosomal protein L3 [K02906]
* rplD (SGGB_0051): 50S ribosomal protein L4 [K02926]
* rplE (SGGB_0062): 50S ribosomal protein L5 [K02931]
* rplF (SGGB_0065): 50S ribosomal protein L6 [K02933]
* rplI (SGGB_2268): 50S ribosomal protein L9 [K02939]
* rplJ (SGGB_1242): 50S ribosomal protein L10 [K02864]
* rplK (SGGB_1657): 50S robosomal protein L11 [K02867]
* rplL (SGGB_1241): 50S ribosomal protein L7/L12 [K02935]
* rplM (SGGB_0275): 50S ribosomal protein L13 [K02871]
* rplN (SGGB_0060): 50S ribosomal protein L14 [K02874]
* rplO (SGGB_0069): 50S ribosomal protein L15 [K02876]
* rplP (SGGB_0057): 50S ribosomal protein L16 [K02878]
* rplQ (SGGB_0077): 50S ribosomal protein L17 [K02879]
* rplR (SGGB_0066): 50S ribosomal protein L18 [K02881]
* rplS (SGGB_1475): 50S ribosomal protein L19 [K02884]
* rplT (SGGB_1354): 50S ribosomal protein L20 [K02887]
* rplU (SGGB_1338): LSU ribosomal protein L21 [K02888]
* rplV (SGGB_0055): 50S ribosomal protein L22 [K02890]
* rplW (SGGB_0052): 50S ribosomal protein L23 [K02892]
* rplX (SGGB_0061): 50S ribosomal protein L24 [K02895]
* rpmA (SGGB_1336): 50S ribosomal protein L27 [K02899]
* rpmB (SGGB_0329): 50S ribosomal protein L28 [K02902]
* rpmC (SGGB_0058): 50S ribosomal protein L29 [K02904]
* rpmD (SGGB_0068): 50S ribosomal protein L30 [K02907]
* rpmE (SGGB_0722): 50S ribosomal protein L31 [K02909]
* rpmF (SGGB_2243): 50S ribosomal protein L32 [K02911]
* rpmG (SGGB_2244): 50S ribosomal protein L33 [K02913]
* rpmH (SGGB_2053): LSU ribosomal protein L34 [K02914]
* rpmI (SGGB_1355): 50S ribosomal protein L35 [K02916]
* rpmJ (SGGB_0073): 50S ribosomal protein L36 [K02919]
